# Cardiolipin Biosynthesis CL(16:1(9Z)/16:1(11Z)/18:1(11Z)/22:1(9Z)) (PW012827)

Organism: Saccharomyces cerevisiae S288C
Source: YMDB

## Proteins
Probable 1-acyl-sn-glycerol-3-phosphate acyltransferase (SLC1, YDL052C, P33333); Glycerol-3-phosphate O-acyltransferase 1 (GPT1, YBL011W, P32784); Glycerol-3-phosphate O-acyltransferase 2 (GPT2, YKR067W, P36148); Lysophospholipid acyltransferase (ALE1, YOR175C, Q08548); CDP-diacylglycerol--glycerol-3-phosphate 3-phosphatidyltransferase (PGS1, YCL004W, P25578); Phosphatidate cytidylyltransferase (CDS1, YBR029C, P38221); Cardiolipin synthase (CRD1, YDL142C, Q07560); Lipase 5 (TGL5, YOR081C, Q12043); Lipase 4 (TGL4, YKR089C, P36165); Phosphatidylglycerophosphatase GEP4, mitochondrial (GEP4, YHR100C, P38812); Taz1p (N1NWI7); Cld1p (N1P9W4); Mitochondrial distribution and morphology protein 35 (MDM35, YKL053C-A, O60200); Mitochondrial distribution and morphology protein 10 (MDM10, YAL010C, P18409); Maintenance of mitochondrial morphology protein 1 (MMM1, YLL006W, P41800); Mitochondrial distribution and morphology protein 34 (MDM34, YGL219C, P53083); Phosphatidate cytidylyltransferase, mitochondrial (TAM41, YGR046W, P53230); Protein UPS1, mitochondrial (UPS1, YLR193C, Q05776); Lysophosphatidic acid:oleoyl-CoA acyltransferase 1 (LOA1, YPR139C, Q06508); Mitochondrial distribution and morphology protein 12 (MDM12, YOL009C, Q92328)

## Metabolites
Coenzyme A; Glycerol 3-phosphate; Pyrophosphate; LPA(16:0/0:0); Cytidine triphosphate; Palmityl-CoA; Dihydroxyacetone phosphate; Cytidine monophosphate; NADPH; NADP; hexadec-2-enoyl-CoA; palmitoyl-CoA; hydron; water; phosphate; PA(16:0/16:1(9Z)); CL(16:1(9Z)/16:1(11Z)/18:1(11Z)/22:1(9Z)); 1-MLCL(0:0/16:0/16:0/16:0); 2-MLCL(16:0/16:0/16:0/0:0); CDP-DG(16:1(9Z)/16:1(11Z)); CDP-DG(18:1(11Z)/22:1(9Z)); PA(16:1(9Z)/16:1(11Z)); PGP(16:1(9Z)/16:1(11Z)); PG(16:1(9Z)/16:1(11Z)); Glycerone phosphate

## Reactions of these enzymes among the pathway's metabolites
1. PA(16:1(9Z)/16:1(11Z)) + Hydrogen Ion + Cytidine triphosphate => Pyrophosphate + CDP-DG(16:1(9Z)/16:1(11Z)); enzyme: Phosphatidate cytidylyltransferase (CDS1), Phosphatidate cytidylyltransferase, mitochondrial (TAM41)
2. CDP-DG(16:1(9Z)/16:1(11Z)) + Glycerol 3-phosphate => PGP(16:1(9Z)/16:1(11Z)) + Hydrogen Ion + Cytidine monophosphate; enzyme: CDP-diacylglycerol--glycerol-3-phosphate 3-phosphatidyltransferase (PGS1)
3. PGP(16:1(9Z)/16:1(11Z)) + Water => Phosphate + PG(16:1(9Z)/16:1(11Z)); enzyme: Phosphatidylglycerophosphatase GEP4, mitochondrial (GEP4)
4. PG(16:1(9Z)/16:1(11Z)) + CDP-DG(18:1(11Z)/22:1(9Z)) => Cytidine monophosphate + Hydrogen Ion + CL(16:1(9Z)/16:1(11Z)/18:1(11Z)/22:1(9Z)); enzyme: Cardiolipin synthase (CRD1)
5. CL(16:1(9Z)/16:1(11Z)/18:1(11Z)/22:1(9Z)) => 1-MLCL(0:0/16:0/16:0/16:0); enzyme: Cld1p (N1P9W4)
6. 2-MLCL(16:0/16:0/16:0/0:0) => CL(16:1(9Z)/16:1(11Z)/18:1(11Z)/22:1(9Z)); enzyme: Taz1p (N1NWI7)